# Cardiolipin Biosynthesis CL(8:0/14:0/14:0/i-21:0) (SMP0308880)

Organism: Mus musculus
Category: Metabolite Pathway / Metabolic

## Summary
Cardiolipin (CL) is an important component of the inner mitochondrial membrane where it constitutes about 20% of the total lipid composition. It is essential for the optimal function of numerous enzymes that are involved in mitochondrial energy metabolism (Wikipedia). Cardiolipin biosynthesis occurs mainly in the mitochondria, but there also exists an alternative synthesis route for CDP-diacylglycerol that takes place in the endoplasmic reticulum. This second route may supplement this pathway. All membrane-localized enzymes are coloured dark green in the image. First, dihydroxyacetone phosphate (or glycerone phosphate) from glycolysis is used by the cytosolic enzyme glycerol-3-phosphate dehydrogenase [NAD(+)] to synthesize sn-glycerol 3-phosphate. Second, the mitochondrial outer membrane enzyme glycerol-3-phosphate acyltransferase esterifies an acyl-group to the sn-1 position of sn-glycerol 3-phosphate to form 1-acyl-sn-glycerol 3-phosphate (lysophosphatidic acid or LPA). Third, the enzyme 1-acyl-sn-glycerol-3-phosphate acyltransferase converts LPA into phosphatidic acid (PA or 1,2-diacyl-sn-glycerol 3-phosphate) by esterifying an acyl-group to the sn-2 position of the glycerol backbone. PA is then transferred to the inner mitochondrial membrane to continue cardiolipin synthesis. Fourth, magnesium-dependent phosphatidate cytidylyltransferase catalyzes the conversion of PA into CDP-diacylglycerol. Fifth, CDP-diacylglycerol--glycerol-3-phosphate 3-phosphatidyltransferase synthesizes phosphatidylglycerophosphate (PGP). Sixth, phosphatidylglycerophosphatase and protein-tyrosine phosphatase dephosphorylates PGP to form phosphatidylglycerol (PG). Last, cardiolipin synthase catalyzes the synthesis of cardiolipin by transferring a phosphatidyl group from a second CDP-diacylglycerol to PG. It requires a divalent metal cation cofactor.

## Reactions among these elements
1. Dihydroxyacetone phosphate + NADH => Glycerol 3-phosphate + NAD; catalyst: Glycerol-3-phosphate dehydrogenase [NAD(+)], cytoplasmic (Gpd1)
2. Octanoyl-CoA + Glycerol 3-phosphate => Coenzyme A + LysoPA(8:0/0:0); catalyst: Glycerol-3-phosphate acyltransferase (Gpam)
3. LysoPA(8:0/0:0) + Tetradecanoyl-CoA  => Coenzyme A + PA(8:0/14:0); catalyst: 1-Acyl-sn-glycerol-3-phosphate acyltransferase epsilon

## Proteins
Glycerol-3-phosphate dehydrogenase [NAD(+)], cytoplasmic (Gpd1, P13707); Glycerol-3-phosphate dehydrogenase [NAD(+)], cytoplasmic (Gpd1, Q5DTS5); 1-Acyl-sn-glycerol-3-phosphate acyltransferase epsilon (Agpat5, Q9D1E8); 1-acyl-sn-glycerol-3-phosphate acyltransferase epsilon (Agpat5, Q8CGN6); Phosphatidate cytidylyltransferase 2 (Cds2, Q99L43); Phosphatidate cytidylyltransferase 2 (Cds2, Q6NSU1); CDP-diacylglycerol--glycerol-3-phosphate 3-phosphatidyltransferase, mitochondrial (Pgs1, Q8BHF7); CDP-diacylglycerol--glycerol-3-phosphate 3-phosphatidyltransferase, mitochondrial (Pgs1, Q8R4R7); Phosphatidylglycerophosphatase and protein-tyrosine phosphatase 1 (Ptpmt1, Q66GT5); Phosphatidylglycerophosphatase and protein-tyrosine phosphatase 1 (Ptpmt1, Q9D622); Glycerol-3-phosphate acyltransferase; Cardiolipin synthase

## Genes in the diagram
Gpam, Crls1

## Metabolites
Coenzyme A; Cytidine monophosphate; Cytidine triphosphate; Dihydroxyacetone phosphate; Glycerol 3-phosphate; Hydrogen Ion; LysoPA(8:0/0:0); NAD; NADH; Octanoyl-CoA; PA(8:0/14:0); PG(16:0/16:0); Phosphate; Pyrophosphate; Tetradecanoyl-CoA ; Water

## References
PMID 3027100, PMID 3755721, PMID 3015943, PMID 1721057, PMID 16682971, PMID 16141072